One subsystem of 1236608.7 (emmamglass/PATHGENN), a genome-scale metabolic model of Moraxella catarrhalis BBH18: 7 reactions and 8 genes.
The model file names no subsystems; reactions are grouped by the subsystem or pathway that their identifiers have in BiGG, VMH, KEGG or MetaCyc, so a group may be only a fragment of its pathway.
Identifiers like pdu:PDUR_13315 are KEGG genes, often of other species, which seem to stand in for this genome's matching genes.

1. Reduced Ferredoxin:Acetylene Oxidoreductase (Atp-Hydrolysing), EC 1.18.6.1
   Ethyne + H2O + ATP + H+ + Reducedferredoxin ⇌ Ethylene + ADP + Phosphate + Oxidizedferredoxin  (cytosol)
   Genes: pdu:PDUR_13315 or dku:Desku_2205 or cbe:Cbei_1999

2. cis-1,3-Dichloropropene chlorohydrolase, EC 3.8.1.5
   cis-1,3-Dichloropropene + H2O ⇌ H+ + Cl- + cis-3-Chloro-2-propene-1-ol  (cytosol)
   Genes: dia:Dtpsy_1592

3. 1,2-Dichloroethane halidohydrolase, EC 3.8.1.5
   Dutch liquid + H2O ⇌ 2-Chloroethanol + H+ + Cl-  (cytosol)
   Genes: dia:Dtpsy_1592

4. trans-1,3-Dichloropropene chlorohydrolase, EC 3.8.1.5
   trans-1,3-Dichloropropene + H2O ⇌ trans-3-Chloro-2-propene-1-ol + H+ + Cl-  (cytosol)
   Genes: dia:Dtpsy_1592

5. cis-3-Chloro-2-propene-1-ol:NAD+ oxidoreductase, EC 1.1.1.1
   cis-3-Chloro-2-propene-1-ol + NAD ⇌ cis-3-Chloroallyl aldehyde + NADH + H+  (cytosol)
   Genes: bmu:Bmul_5179 or ptb:DER53_04130 or mct:MCR_0444

6. rxn06890, EC 1.2.1.3
   H2O + cis-3-Chloroallyl aldehyde → cis-3-Chloroacrylic acid + 3 H+  (cytosol)
   Genes: sld:T261_0279

7. Chloroacetaldehyde:NAD+ oxidoreductase, EC 1.2.1.-, 1.2.1.3
   2-Chloroethanal + H2O + NAD ⇌ Chloroacetic acid + NADH + 2 H+  (cytosol)
   Genes: sld:T261_0279

Subsystem: Chloroalkane and chloroalkene degradation